p-cymene degradation to p-cumate in an organism or community that the file does not name
Subsystem of GCA_013009555.1 (dienerlab/2026_strain_course), a genome-scale metabolic model of an organism or community that the file does not name. It holds 5 reactions and 1 gene.

1. Benzaldehyde:NAD+ oxidoreductase, EC 1.2.1.29
   H2O + NAD + Benzaldehyde <-> 2 H+ + NADH + Benzoate  (cytosol)
   Genes: CP046176_1_517
   KEGG R01419, R01486; MetaNetX MNXR96365

2. Gentisate aldehyde:NAD+ oxidoreductase, EC 1.2.1.29
   H2O + NAD + Gentisate aldehyde <-> 2 H+ + NADH + Gentisate  (cytosol)
   Genes: CP046176_1_517
   KEGG R02655; MetaNetX MNXR105348

3. 4-Hydroxyphenylacetaldehyde:NAD+ oxidoreductase, EC 1.2.1.29
   H2O + NAD + 4-Hydroxyphenylacetaldehyde <-> 2 H+ + NADH + 4-Hydroxyphenylacetate  (cytosol)
   Genes: CP046176_1_517
   MetaNetX MNXR95004

4. 3,4-Dihydroxyphenylacetaldehyde:NAD+ oxidoreductase, EC 1.2.1.3
   H2O + NAD + Protocatechuatealdehyde <-> 2 H+ + NADH + Homoprotocatechuate  (cytosol)
   Genes: CP046176_1_517
   KEGG R03300; MetaNetX MNXR94831

5. p-cumic aldehyde:NAD+ oxidoreductase, EC 1.2.1.29
   H2O + NAD + Cuminaldehyde <-> 2 H+ + NADH + p-Cumate  (cytosol)
   Genes: CP046176_1_517
   KEGG R05235; MetaNetX MNXR109411